2-Oxocarboxylic acid metabolism - Bifidobacterium aquikefiricola
KEGG pathway baqk01210
Organism: Bifidobacterium aquikefiricola (Prokaryotes > Bacteria > Actinomycetota > Bifidobacterium)
Genes are placed on KEGG's reference pathway by orthology. The organism may not use every step.
Only part of this genome's gene assignments is listed here.
Class: Pathway map

[Valine/isoleucine biosynthesis, pyruvate => valine / 2-oxobutanoate => isoleucine (module M00019, complete in this genome)]
1) Pyruvate => (S)-2-Acetolactate. (S)-2-Acetolactate + CO2 <=> 2 Pyruvate (R00226, EC 2.2.1.6). Catalysed by acetolactate synthase I/III small subunit: ilvN (QN215_02390).
2) (S)-2-Acetolactate <=> 3-Hydroxy-3-methyl-2-oxobutanoic acid (R05071, EC 1.1.1.86). Catalysed by ketol-acid reductoisomerase: ilvC (QN215_01730).
3) 3-Hydroxy-3-methyl-2-oxobutanoic acid => (R)-2,3-Dihydroxy-3-methylbutanoate. (R)-2,3-Dihydroxy-3-methylbutanoate + NADP+ <=> 3-Hydroxy-3-methyl-2-oxobutanoic acid + NADPH + H+ (R04440, EC 1.1.1.86). Catalysed by ketol-acid reductoisomerase: ilvC.
* Alternative to steps 2-3: (S)-2-Acetolactate => (R)-2,3-Dihydroxy-3-methylbutanoate. (R)-2,3-Dihydroxy-3-methylbutanoate + NADP+ <=> (S)-2-Acetolactate + NADPH + H+ (R04439, EC 1.1.1.86). Catalysed by ketol-acid reductoisomerase: ilvC.
4) (R)-2,3-Dihydroxy-3-methylbutanoate => 3-Methyl-2-oxobutanoic acid. (R)-2,3-Dihydroxy-3-methylbutanoate <=> 3-Methyl-2-oxobutanoic acid + H2O (R04441, EC 4.2.1.9). Catalysed by dihydroxy-acid dehydratase: ilvD (QN215_03990).
5) 3-Methyl-2-oxobutanoic acid <=> L-Valine. Reaction R01214.
6) New starting compound: 2-Oxobutanoate => (S)-2-Aceto-2-hydroxybutanoate. Pyruvate + 2-Oxobutanoate <=> (S)-2-Aceto-2-hydroxybutanoate + CO2 (R08648, EC 2.2.1.6). Catalysed by acetolactate synthase I/III small subunit: ilvN.
7) (S)-2-Aceto-2-hydroxybutanoate <=> (R)-3-Hydroxy-3-methyl-2-oxopentanoate (R05069, EC 1.1.1.86). Catalysed by ketol-acid reductoisomerase: ilvC.
8) (R)-3-Hydroxy-3-methyl-2-oxopentanoate => (R)-2,3-Dihydroxy-3-methylpentanoate. (R)-2,3-Dihydroxy-3-methylpentanoate + NADP+ <=> (R)-3-Hydroxy-3-methyl-2-oxopentanoate + NADPH + H+ (R05068, EC 1.1.1.86). Catalysed by ketol-acid reductoisomerase: ilvC.
9) (R)-2,3-Dihydroxy-3-methylpentanoate => (S)-3-Methyl-2-oxopentanoic acid. (R)-2,3-Dihydroxy-3-methylpentanoate <=> (S)-3-Methyl-2-oxopentanoic acid + H2O (R05070, EC 4.2.1.9). Catalysed by dihydroxy-acid dehydratase: ilvD.
10) (S)-3-Methyl-2-oxopentanoic acid <=> L-Isoleucine. Reaction R02199.

[Citrate cycle, first carbon oxidation, oxaloacetate => 2-oxoglutarate (module M00010, complete in this genome)]
1) Oxaloacetate + Acetyl-CoA => Citrate. Reaction R00351.
2) Citrate => Isocitrate. Citrate <=> cis-Aconitate + H2O (R01325, EC 4.2.1.3). Catalysed by aconitate hydratase A / 2-methylisocitrate dehydratase: acnA (QN215_05855). Then: Isocitrate <=> cis-Aconitate + H2O (R01900, EC 4.2.1.3). Catalysed by aconitate hydratase A / 2-methylisocitrate dehydratase: acnA. Alternatively: Citrate <=> Isocitrate (R01324, EC 4.2.1.3). Catalysed by aconitate hydratase A / 2-methylisocitrate dehydratase: acnA.
3) Isocitrate => 2-Oxoglutarate. Reaction R01899 then R00268 or R00267 or R00709.

[Leucine biosynthesis, 2-oxoisovalerate => 2-oxoisocaproate (module M00432, complete in this genome)]
1) 3-Methyl-2-oxobutanoic acid + Acetyl-CoA => alpha-Isopropylmalate. alpha-Isopropylmalate + CoA <=> Acetyl-CoA + 3-Methyl-2-oxobutanoic acid + H2O (R01213, EC 2.3.3.13). Catalysed by 2-isopropylmalate synthase: leuA (QN215_02275).
2) alpha-Isopropylmalate => (2R,3S)-3-Isopropylmalate. alpha-Isopropylmalate <=> 2-Isopropylmaleate + H2O (R03968, EC 4.2.1.33). Catalysed by 3-isopropylmalate/(R)-2-methylmalate dehydratase large subunit: leuC (QN215_08740); 3-isopropylmalate/(R)-2-methylmalate dehydratase small subunit: leuD (QN215_08735). Then: (2R,3S)-3-Isopropylmalate <=> 2-Isopropylmaleate + H2O (R04001, EC 4.2.1.33). Catalysed by 3-isopropylmalate/(R)-2-methylmalate dehydratase large subunit: leuC; 3-isopropylmalate/(R)-2-methylmalate dehydratase small subunit: leuD.
3) (2R,3S)-3-Isopropylmalate => 4-Methyl-2-oxopentanoate. Reaction R04426 then R01652.

[Further reactions]
* N-Acetyl-L-glutamate => N-Acetyl-L-glutamate 5-phosphate. ATP + N-Acetyl-L-glutamate <=> ADP + N-Acetyl-L-glutamate 5-phosphate (R02649, EC 2.7.2.8). Catalysed by acetylglutamate kinase: argB (QN215_06305).
* N-Acetyl-L-glutamate 5-phosphate => N-Acetyl-L-glutamate 5-semialdehyde. N-Acetyl-L-glutamate 5-semialdehyde + Orthophosphate + NADP+ <=> N-Acetyl-L-glutamate 5-phosphate + NADPH + H+ (R03443, EC 1.2.1.38). Catalysed by N-acetyl-gamma-glutamyl-phosphate reductase: argC (QN215_06315).
* (R)-2-Methylmalate => 2-Methylmaleate. (R)-2-Methylmalate <=> 2-Methylmaleate + H2O (R03896, EC 4.2.1.35). Catalysed by 3-isopropylmalate/(R)-2-methylmalate dehydratase large subunit: leuC; 3-isopropylmalate/(R)-2-methylmalate dehydratase small subunit: leuD.
* 2-Methylmaleate => D-erythro-3-Methylmalate. 2-Methylmaleate + H2O <=> D-erythro-3-Methylmalate (R03898, EC 4.2.1.35). Catalysed by 3-isopropylmalate/(R)-2-methylmalate dehydratase large subunit: leuC; 3-isopropylmalate/(R)-2-methylmalate dehydratase small subunit: leuD.
* 2-Oxoglutarate => Succinyl-CoA. 2-Oxoglutarate + CoA + NAD+ <=> Succinyl-CoA + CO2 + NADH + H+ (R08549, EC 1.2.1.105). Catalysed by dihydrolipoyl dehydrogenase: lpdA (QN215_06375).
* 2-Oxoadipate => Glutaryl-CoA. 2-Oxoadipate + CoA + NAD+ <=> Glutaryl-CoA + CO2 + NADH + H+ (R01933, EC 1.2.1.-). Catalysed by dihydrolipoyl dehydrogenase: lpdA.
* Pyruvate => Acetyl-CoA. Pyruvate + CoA + NAD+ <=> Acetyl-CoA + CO2 + NADH + H+ (R00209, EC 1.2.1.104). Catalysed by dihydrolipoyl dehydrogenase: lpdA.
* 3-Methyl-2-oxobutanoic acid => 2-Methylpropanoyl-CoA. 3-Methyl-2-oxobutanoic acid + CoA + NAD+ <=> 2-Methylpropanoyl-CoA + CO2 + NADH + H+ (R01210, EC 1.2.1.25). Catalysed by dihydrolipoyl dehydrogenase: lpdA.
* (S)-3-Methyl-2-oxopentanoic acid => (S)-2-Methylbutanoyl-CoA. (S)-3-Methyl-2-oxopentanoic acid + CoA + NAD+ <=> (S)-2-Methylbutanoyl-CoA + CO2 + NADH + H+ (R03171, EC 1.2.1.25). Catalysed by dihydrolipoyl dehydrogenase: lpdA.
* alpha-Isopropylmalate => (2R,3S)-3-Isopropylmalate. (2R,3S)-3-Isopropylmalate <=> alpha-Isopropylmalate (R10170, EC 4.2.1.33). Catalysed by 3-isopropylmalate/(R)-2-methylmalate dehydratase large subunit: leuC; 3-isopropylmalate/(R)-2-methylmalate dehydratase small subunit: leuD.
* 4-Methyl-2-oxopentanoate => 3-Methylbutanoyl-CoA. 4-Methyl-2-oxopentanoate + CoA + NAD+ <=> 3-Methylbutanoyl-CoA + CO2 + NADH + H+ (R01651, EC 1.2.1.25). Catalysed by dihydrolipoyl dehydrogenase: lpdA.
* 2-(2'-Methylthio)ethylmalic acid <=> 3-(2'-Methylthio)ethylmalic acid (R08620, EC 4.2.1.170). Catalysed by 3-isopropylmalate/(R)-2-methylmalate dehydratase large subunit: leuC.
* 2-(3'-Methylthio)propylmalic acid <=> 3-(3'-Methylthio)propylmalic acid (R08624, EC 4.2.1.170). Catalysed by 3-isopropylmalate/(R)-2-methylmalate dehydratase large subunit: leuC.
* 2-(4'-Methylthio)butylmalic acid <=> 3-(4'-Methylthio)butylmalic acid (R08628, EC 4.2.1.170). Catalysed by 3-isopropylmalate/(R)-2-methylmalate dehydratase large subunit: leuC.
* 2-(5'-Methylthio)pentylmalic acid <=> 3-(5'-Methylthio)pentylmalic acid (R08634, EC 4.2.1.170). Catalysed by 3-isopropylmalate/(R)-2-methylmalate dehydratase large subunit: leuC.
* 2-(6'-Methylthio)hexylmalic acid <=> 3-(6'-Methylthio)hexylmalic acid (R08641, EC 4.2.1.170). Catalysed by 3-isopropylmalate/(R)-2-methylmalate dehydratase large subunit: leuC.
* 2-(7'-Methylthio)heptylmalic acid <=> 3-(7'-Methylthio)heptylmalic acid (R08645, EC 4.2.1.170). Catalysed by 3-isopropylmalate/(R)-2-methylmalate dehydratase large subunit: leuC.

[Modules complete in this genome]
* Valine/isoleucine biosynthesis, pyruvate => valine / 2-oxobutanoate => isoleucine (M00019)
* Ornithine biosynthesis, glutamate => ornithine (M00028)
* Citrate cycle, first carbon oxidation, oxaloacetate => 2-oxoglutarate (M00010)
* Leucine biosynthesis, 2-oxoisovalerate => 2-oxoisocaproate (M00432)
